Pathway: Metabolic pathways - Psychrobacter sp. DAB_AL43B (part 3 of 7)
KEGG pathway psyc01100
Organism: Psychrobacter sp. DAB_AL43B (Prokaryotes > Bacteria > other Gammaproteobacteria > Psychrobacter)
Genes are placed on KEGG's reference pathway by orthology. The organism may not use every step.

Histidine degradation, histidine => N-formiminoglutamate => glutamate (module M00045, complete in this genome):
1. L-Histidine <=> Urocanate. L-Histidine <=> Urocanate + Ammonia (R01168, EC 4.3.1.3). Catalysed by histidine ammonia-lyase: hutH (DABAL43B_2216).
2. Urocanate <=> 4-Imidazolone-5-propanoate. 4-Imidazolone-5-propanoate <=> Urocanate + H2O (R02914, EC 4.2.1.49). Catalysed by urocanate hydratase: hutU (DABAL43B_2215).
3. 4-Imidazolone-5-propanoate <=> N-Formimino-L-glutamate. 4-Imidazolone-5-propanoate + H2O <=> N-Formimino-L-glutamate (R02288, EC 3.5.2.7). Catalysed by imidazolonepropionase: hutI (DABAL43B_2218).
4. N-Formimino-L-glutamate <=> N-Formyl-L-glutamate. Reaction R02286. No gene is listed for this step.
5. N-Formyl-L-glutamate <=> L-Glutamate. Reaction R00525. No gene is listed for this step.
Alternative to steps 4-5: N-Formimino-L-glutamate <=> L-Glutamate. N-Formimino-L-glutamate + H2O <=> L-Glutamate + Formamide (R02285, EC 3.5.3.8). Catalysed by formiminoglutamase: hutG (DABAL43B_2217).

Glycine cleavage system (module M00621, complete in this genome):
1. Glycine + Lipoylprotein <=> [Protein]-S8-aminomethyldihydrolipoyllysine + CO2 (R03425, EC 1.4.4.2). Catalysed by glycine cleavage system P protein (glycine dehydrogenase): gcvP (DABAL43B_0959).
2. [Protein]-S8-aminomethyldihydrolipoyllysine + Tetrahydrofolate <=> Dihydrolipoylprotein + 5,10-Methylenetetrahydrofolate + Ammonia (R04125, EC 2.1.2.10). Catalysed by glycine cleavage system T protein (aminomethyltransferase): gcvT (DABAL43B_0963).
3. Dihydrolipoylprotein <=> Lipoylprotein. Dihydrolipoylprotein + NAD+ <=> Lipoylprotein + NADH + H+ (R03815, EC 1.8.1.4). Catalysed by dihydrolipoyl dehydrogenase: lpd, DABAL43B_0930.
4. From the substrate of step 2: Glycine + Tetrahydrofolate <=> Ammonia + 5,10-Methylenetetrahydrofolate. Glycine + Tetrahydrofolate + NAD+ <=> 5,10-Methylenetetrahydrofolate + Ammonia + CO2 + NADH + H+ (R01221, EC 1.4.1.27). Catalysed by glycine cleavage system P protein (glycine dehydrogenase): gcvP; dihydrolipoyl dehydrogenase: lpd, DABAL43B_0930; glycine cleavage system T protein (aminomethyltransferase): gcvT; glycine cleavage system H protein: gcvH (DABAL43B_0962).

Leucine biosynthesis, 2-oxoisovalerate => 2-oxoisocaproate (module M00432, complete in this genome):
1. 3-Methyl-2-oxobutanoic acid + Acetyl-CoA <=> alpha-Isopropylmalate. alpha-Isopropylmalate + CoA <=> Acetyl-CoA + 3-Methyl-2-oxobutanoic acid + H2O (R01213, EC 2.3.3.13). Catalysed by 2-isopropylmalate synthase: leuA (DABAL43B_1674).
2. alpha-Isopropylmalate => (2R,3S)-3-Isopropylmalate. alpha-Isopropylmalate <=> 2-Isopropylmaleate + H2O (R03968, EC 4.2.1.33). Catalysed by 3-isopropylmalate/(R)-2-methylmalate dehydratase large subunit: leuC (DABAL43B_1859); 3-isopropylmalate/(R)-2-methylmalate dehydratase small subunit: leuD (DABAL43B_1858). Then: (2R,3S)-3-Isopropylmalate <=> 2-Isopropylmaleate + H2O (R04001, EC 4.2.1.33). Catalysed by 3-isopropylmalate/(R)-2-methylmalate dehydratase large subunit: leuC; 3-isopropylmalate/(R)-2-methylmalate dehydratase small subunit: leuD.
3. (2R,3S)-3-Isopropylmalate <=> 4-Methyl-2-oxopentanoate. (2R,3S)-3-Isopropylmalate + NAD+ <=> (2S)-2-Isopropyl-3-oxosuccinate + NADH + H+ (R04426, EC 1.1.1.85). Catalysed by 3-isopropylmalate dehydrogenase: leuB (DABAL43B_1856). Then: 4-Methyl-2-oxopentanoate + CO2 <=> (2S)-2-Isopropyl-3-oxosuccinate (R01652). Non-enzymatic.

Lipoic acid biosynthesis, plants and bacteria, octanoyl-ACP => dihydrolipoyl-E2/H (module M00881, complete in this genome):
1. Octanoyl-[acp] <=> [Lipoyl-carrier protein E2]-N6-octanoyl-L-lysine. Octanoyl-[acp] + Lipoyl-carrier protein E2 <=> [Lipoyl-carrier protein E2]-N6-octanoyl-L-lysine + Acyl-carrier protein (R12427, EC 2.3.1.181). Catalysed by lipoyl(octanoyl) transferase: lipB (DABAL43B_1757).
2. [Lipoyl-carrier protein E2]-N6-octanoyl-L-lysine <=> Enzyme N6-(dihydrolipoyl)lysine. [Lipoyl-carrier protein E2]-N6-octanoyl-L-lysine + [Fe-S] cluster scaffold protein carrying a [4Fe-4S]2+ cluster + 2 S-Adenosyl-L-methionine + 2 Reduced [2Fe-2S] ferredoxin + 8 H+ <=> Enzyme N6-(dihydrolipoyl)lysine + [Fe-S] cluster scaffold protein + 2 Hydrogen sulfide + 4 Fe2+ + 2 L-Methionine + 2 5'-Deoxyadenosine + 2 Oxidized [2Fe-2S] ferredoxin (R12423, EC 2.8.1.8). Catalysed by lipoyl synthase: lipA (DABAL43B_0904).
3. From the substrate of step 1: Octanoyl-[acp] <=> [Glycine cleavage system H]-N6-octanoyl-L-lysine. Octanoyl-[acp] + Glycine cleavage system H <=> [Glycine cleavage system H]-N6-octanoyl-L-lysine + Acyl-carrier protein (R12428, EC 2.3.1.181). Catalysed by lipoyl(octanoyl) transferase: lipB.
4. [Glycine cleavage system H]-N6-octanoyl-L-lysine <=> Dihydrolipoylprotein. [Glycine cleavage system H]-N6-octanoyl-L-lysine + [Fe-S] cluster scaffold protein carrying a [4Fe-4S]2+ cluster + 2 S-Adenosyl-L-methionine + 2 Reduced [2Fe-2S] ferredoxin + 8 H+ <=> Dihydrolipoylprotein + [Fe-S] cluster scaffold protein + 2 Hydrogen sulfide + 4 Fe2+ + 2 L-Methionine + 2 5'-Deoxyadenosine + 2 Oxidized [2Fe-2S] ferredoxin (R12424, EC 2.8.1.8). Catalysed by lipoyl synthase: lipA.

Guanine ribonucleotide degradation, GMP => Urate (module M00959, complete in this genome):
1. GMP <=> Guanosine. GMP + H2O <=> Guanosine + Orthophosphate (R01227, EC 3.1.3.5). Catalysed by 5'-nucleotidase: DABAL43B_2571; 5'/3'-nucleotidase: surE.
2. Guanosine <=> Guanine. Guanosine + Orthophosphate <=> Guanine + alpha-D-Ribose 1-phosphate (R02147, EC 2.4.2.1). Catalysed by purine-nucleoside/S-methyl-5'-thioadenosine phosphorylase / adenosine deaminase: DABAL43B_1713; purine/pyrimidine-nucleoside phosphorylase: DABAL43B_0072, DABAL43B_0997.
3. Guanine <=> Xanthine. Guanine + H2O <=> Xanthine + Ammonia (R01676, EC 3.5.4.3). Catalysed by guanine deaminase: guaD (DABAL43B_1698).
4. Xanthine <=> Urate. Reaction R02103 (yagR, yagS, xdhA, xdhB, yagT), as in step 7 of module M00958.

UDP-MurNAc biosynthesis, anhMurNAc => UDP-MurNAc (module M00996, complete in this genome):
1. 1,6-Anhydro-N-acetyl-beta-muramate <=> N-Acetylmuramic acid 6-phosphate. ATP + 1,6-Anhydro-N-acetyl-beta-muramate + H2O <=> ADP + N-Acetylmuramic acid 6-phosphate (R12755, EC 2.7.1.170). Catalysed by anhydro-N-acetylmuramic acid kinase: anmK (DABAL43B_2584).
2. N-Acetylmuramic acid 6-phosphate <=> N-Acetylmuramate. N-Acetylmuramic acid 6-phosphate + H2O <=> N-Acetylmuramate + Orthophosphate (R11785, EC 3.1.3.105). Catalysed by N-acetyl-D-muramate 6-phosphate phosphatase: DABAL43B_0142.
3. N-Acetylmuramate <=> N-Acetylmuramic acid alpha-1-phosphate. N-Acetylmuramate + ATP <=> N-Acetylmuramic acid alpha-1-phosphate + ADP (R11024, EC 2.7.1.221). Catalysed by N-acetylmuramate 1-kinase: DABAL43B_1975.
4. N-Acetylmuramic acid alpha-1-phosphate <=> UDP-N-acetylmuramate. N-Acetylmuramic acid alpha-1-phosphate + UTP <=> UDP-N-acetylmuramate + Diphosphate (R11025, EC 2.7.7.99). Catalysed by N-acetyl-alpha-D-muramate 1-phosphate uridylyltransferase: DABAL43B_1974.

Serine biosynthesis, glycerate-3P => serine (module M00020, complete in this genome):
1. 3-Phospho-D-glycerate <=> 3-Phosphonooxypyruvate. 3-Phospho-D-glycerate + NAD+ <=> 3-Phosphonooxypyruvate + NADH + H+ (R01513, EC 1.1.1.95). Catalysed by D-3-phosphoglycerate dehydrogenase / 2-oxoglutarate reductase: serA (DABAL43B_0469).
2. 3-Phosphonooxypyruvate <=> O-Phospho-L-serine. O-Phospho-L-serine + 2-Oxoglutarate <=> 3-Phosphonooxypyruvate + L-Glutamate (R04173, EC 2.6.1.52). Catalysed by phosphoserine aminotransferase: serC (DABAL43B_1382).
3. O-Phospho-L-serine <=> L-Serine. O-Phospho-L-serine + H2O <=> L-Serine + Orthophosphate (R00582, EC 3.1.3.3). Catalysed by phosphoserine phosphatase: serB (DABAL43B_2451).

Phenylalanine biosynthesis, chorismate => phenylpyruvate => phenylalanine (module M00024, complete in this genome):
1. Chorismate <=> Prephenate (R01715, EC 5.4.99.5). Catalysed by chorismate mutase / prephenate dehydratase: pheA (DABAL43B_1620).
2. Prephenate <=> Phenylpyruvate. Prephenate <=> Phenylpyruvate + H2O + CO2 (R01373, EC 4.2.1.51). Catalysed by chorismate mutase / prephenate dehydratase: pheA.
3. Phenylpyruvate <=> L-Phenylalanine. L-Phenylalanine + 2-Oxoglutarate <=> Phenylpyruvate + L-Glutamate (R00694, EC 2.6.1.57, 2.6.1.9). Catalysed by histidinol-phosphate aminotransferase: hisC1, hisC3; aromatic-amino-acid transaminase: tyrB (DABAL43B_1840).

Tyrosine biosynthesis, chorismate => arogenate => tyrosine (module M00040, complete in this genome):
1. Chorismate <=> Prephenate. Reaction R01715 (pheA), as in step 1 of module M00024.
2. Prephenate <=> L-Arogenate. Oxaloacetate + L-Arogenate <=> L-Aspartate + Prephenate (R01731, EC 2.6.1.57). Catalysed by aromatic-amino-acid transaminase: tyrB.
3. L-Arogenate <=> L-Tyrosine. L-Arogenate + NAD+ <=> L-Tyrosine + CO2 + NADH + H+ (R00732, EC 1.3.1.43). Catalysed by cyclohexadieny/prephenate dehydrogenase / 3-phosphoshikimate 1-carboxyvinyltransferase: aroA.

Proline biosynthesis, glutamate => proline (module M00015, complete in this genome):
1. L-Glutamate <=> L-Glutamyl 5-phosphate. ATP + L-Glutamate <=> ADP + L-Glutamyl 5-phosphate (R00239, EC 2.7.2.11). Catalysed by glutamate 5-kinase: proB (DABAL43B_1959).
2. L-Glutamyl 5-phosphate <=> L-Glutamate 5-semialdehyde. L-Glutamate 5-semialdehyde + Orthophosphate + NADP+ <=> L-Glutamyl 5-phosphate + NADPH + H+ (R03313, EC 1.2.1.41). Catalysed by glutamate-5-semialdehyde dehydrogenase: proA (DABAL43B_0376).
3. L-Glutamate 5-semialdehyde <=> (S)-1-Pyrroline-5-carboxylate. L-Glutamate 5-semialdehyde <=> (S)-1-Pyrroline-5-carboxylate + H2O (R03314). Non-enzymatic.
4. (S)-1-Pyrroline-5-carboxylate <=> L-Proline. L-Proline + NADP+ <=> (S)-1-Pyrroline-5-carboxylate + NADPH + H+ (R01251, EC 1.5.1.2). Catalysed by pyrroline-5-carboxylate reductase: proC (DABAL43B_0200).

Betaine biosynthesis, choline => betaine (module M00555, complete in this genome):
1. Choline <=> Betaine aldehyde. Choline + Acceptor <=> Betaine aldehyde + Reduced acceptor (R01025, EC 1.1.99.1). Catalysed by choline dehydrogenase: betA (DABAL43B_1031).
2. Betaine aldehyde <=> Betaine. Betaine aldehyde + NAD+ + H2O <=> Betaine + NADH + 2 H+ (R02565, EC 1.2.1.8). Catalysed by betaine-aldehyde dehydrogenase: betB (DABAL43B_1030). Alternatively: Betaine aldehyde + NADP+ + H2O <=> Betaine + NADPH + 2 H+ (R02566, EC 1.2.1.8). Catalysed by betaine-aldehyde dehydrogenase: betB.

Phosphatidylethanolamine (PE) biosynthesis, PA => PS => PE (module M00093, complete in this genome):
1. Phosphatidate <=> CDP-diacylglycerol. CTP + Phosphatidate <=> Diphosphate + CDP-diacylglycerol (R01799, EC 2.7.7.41). Catalysed by phosphatidate cytidylyltransferase: ynbB (DABAL43B_0712), cdsA (DABAL43B_1989).
2. CDP-diacylglycerol <=> Phosphatidylserine. CDP-diacylglycerol + L-Serine <=> CMP + Phosphatidylserine (R01800, EC 2.7.8.8). Catalysed by CDP-diacylglycerol---serine O-phosphatidyltransferase: pssA (DABAL43B_0648).
3. Phosphatidylserine <=> Phosphatidylethanolamine. Phosphatidylserine <=> Phosphatidylethanolamine + CO2 (R02055, EC 4.1.1.65). Catalysed by phosphatidylserine decarboxylase: psd (DABAL43B_2526).

Arginine biosynthesis, ornithine => arginine (module M00844, complete in this genome):
1. Carbamoyl phosphate + L-Ornithine <=> L-Citrulline. Carbamoyl phosphate + L-Ornithine <=> Orthophosphate + L-Citrulline (R01398, EC 2.1.3.3). Catalysed by ornithine carbamoyltransferase: argF (DABAL43B_1352).
2. L-Citrulline + L-Aspartate <=> N-(L-Arginino)succinate. ATP + L-Citrulline + L-Aspartate <=> AMP + Diphosphate + N-(L-Arginino)succinate (R01954, EC 6.3.4.5). Catalysed by argininosuccinate synthase: argG (DABAL43B_2144).
3. N-(L-Arginino)succinate <=> L-Arginine + Fumarate. N-(L-Arginino)succinate <=> Fumarate + L-Arginine (R01086, EC 4.3.2.1). Catalysed by argininosuccinate lyase: argH (DABAL43B_0106).

Glutathione biosynthesis, glutamate => glutathione (module M00118, complete in this genome):
1. L-Glutamate <=> gamma-L-Glutamyl-L-cysteine. ATP + L-Glutamate + L-Cysteine <=> ADP + Orthophosphate + gamma-L-Glutamyl-L-cysteine (R00894, EC 6.3.2.2). Catalysed by glutamate---cysteine ligase: gshA (DABAL43B_0047).
2. gamma-L-Glutamyl-L-cysteine <=> Glutathione. ATP + gamma-L-Glutamyl-L-cysteine + Glycine <=> ADP + Orthophosphate + Glutathione (R00497, EC 6.3.2.3). Catalysed by glutathione synthase: gshB (DABAL43B_2330).

Phosphate acetyltransferase-acetate kinase pathway, acetyl-CoA => acetate (module M00579, complete in this genome):
1. Acetyl-CoA <=> Acetyl phosphate. Acetyl-CoA + Orthophosphate <=> CoA + Acetyl phosphate (R00230, EC 2.3.1.8). Catalysed by phosphate acetyltransferase: pta (DABAL43B_0264).
2. Acetyl phosphate <=> Acetate. ATP + Acetate <=> ADP + Acetyl phosphate (R00315, EC 2.7.2.1). Catalysed by acetate kinase: ackA (DABAL43B_0265).

Proline degradation, proline => glutamate (module M00970, complete in this genome):
1. L-Proline <=> (S)-1-Pyrroline-5-carboxylate. L-Proline + Quinone <=> (S)-1-Pyrroline-5-carboxylate + Hydroquinone (R01253, EC 1.5.5.2). Catalysed by RHH-type transcriptional regulator, proline utilization regulon repressor / proline dehydrogenase / delta 1-pyrroline-5-carboxylate dehydrogenase: putA (DABAL43B_1703).
2. (S)-1-Pyrroline-5-carboxylate <=> L-Glutamate 5-semialdehyde. L-Glutamate 5-semialdehyde <=> (S)-1-Pyrroline-5-carboxylate + H2O (R03314). Non-enzymatic.
3. L-Glutamate 5-semialdehyde <=> L-Glutamate. L-Glutamate 5-semialdehyde + NADP+ + H2O <=> L-Glutamate + NADPH + H+ (R13148, EC 1.2.1.88). Catalysed by RHH-type transcriptional regulator, proline utilization regulon repressor / proline dehydrogenase / delta 1-pyrroline-5-carboxylate dehydrogenase: putA.

Reductive pentose phosphate cycle (Calvin cycle) (module M00165, partly present):
1. CO2 + D-Ribulose 1,5-bisphosphate <=> 3-Phospho-D-glycerate. Reaction R00024. No gene is listed for this step.
2. 3-Phospho-D-glycerate <=> 3-Phospho-D-glyceroyl phosphate. ATP + 3-Phospho-D-glycerate <=> ADP + 3-Phospho-D-glyceroyl phosphate (R01512, EC 2.7.2.3). Catalysed by phosphoglycerate kinase: pgk (DABAL43B_0784).
3. 3-Phospho-D-glyceroyl phosphate <=> D-Glyceraldehyde 3-phosphate. D-Glyceraldehyde 3-phosphate + Orthophosphate + NAD+ <=> 3-Phospho-D-glyceroyl phosphate + NADH + H+ (R01061, EC 1.2.1.12). Catalysed by glyceraldehyde 3-phosphate dehydrogenase (phosphorylating): gapA (DABAL43B_1961), epd (DABAL43B_2116).
4. D-Glyceraldehyde 3-phosphate <=> Glycerone phosphate (R01015, EC 5.3.1.1). Catalysed by triosephosphate isomerase (TIM): tpiA (DABAL43B_0078).
5. D-Glyceraldehyde 3-phosphate + Glycerone phosphate <=> D-Fructose 1,6-bisphosphate. D-Fructose 1,6-bisphosphate <=> Glycerone phosphate + D-Glyceraldehyde 3-phosphate (R01068, EC 4.1.2.13). Catalysed by fructose-bisphosphate aldolase, class I: DABAL43B_0103; fructose-bisphosphate aldolase, class II: fda (DABAL43B_0786).
6. D-Fructose 1,6-bisphosphate <=> D-Fructose 6-phosphate. D-Fructose 1,6-bisphosphate + H2O <=> D-Fructose 6-phosphate + Orthophosphate (R00762, EC 3.1.3.11). Catalysed by fructose-1,6-bisphosphatase I: fbp (DABAL43B_0623).
7. D-Fructose 6-phosphate + D-Glyceraldehyde 3-phosphate <=> D-Erythrose 4-phosphate + D-Xylulose 5-phosphate. Reaction R01067 (tkt), as in step 1 of module M00007.
8. D-Erythrose 4-phosphate + Glycerone phosphate <=> Sedoheptulose 1,7-bisphosphate. Sedoheptulose 1,7-bisphosphate <=> Glycerone phosphate + D-Erythrose 4-phosphate (R01829, EC 4.1.2.13). Catalysed by fructose-bisphosphate aldolase, class I: DABAL43B_0103; fructose-bisphosphate aldolase, class II: fda.
9. From the product of step 7: D-Erythrose 4-phosphate + D-Fructose 6-phosphate <=> Sedoheptulose 7-phosphate + D-Glyceraldehyde 3-phosphate. Reaction R08575 (tal), as in step 2 of module M00007.
10. From the product of step 8: Sedoheptulose 1,7-bisphosphate <=> Sedoheptulose 7-phosphate. Reaction R01845. No gene is listed for this step.
11. Sedoheptulose 7-phosphate + D-Glyceraldehyde 3-phosphate <=> D-Ribose 5-phosphate + D-Xylulose 5-phosphate. Reaction R01641 (tkt), as in step 3 of module M00007.
12. D-Ribose 5-phosphate <=> D-Ribulose 5-phosphate. Reaction R01056 (rpiA), as in step 5 of module M00007.
13. From the product of step 11: D-Xylulose 5-phosphate <=> D-Ribulose 5-phosphate. Reaction R01529 (rpe), as in step 4 of module M00007.
14. D-Ribulose 5-phosphate <=> D-Ribulose 1,5-bisphosphate. Reaction R01523. No gene is listed for this step.

Heme biosynthesis, plants and bacteria, glutamate => heme (module M00121, partly present):
1. L-Glutamate <=> L-Glutamyl-tRNA(Glu). tRNA(Glu) + L-Glutamate + ATP <=> L-Glutamyl-tRNA(Glu) + Diphosphate + AMP (R05578, EC 6.1.1.17). Catalysed by glutamyl-tRNA synthetase: gltX3 (DABAL43B_2683).
2. L-Glutamyl-tRNA(Glu) <=> (S)-4-Amino-5-oxopentanoate. L-Glutamyl-tRNA(Glu) + NADPH + H+ <=> (S)-4-Amino-5-oxopentanoate + tRNA(Glu) + NADP+ (R04109, EC 1.2.1.70). Catalysed by glutamyl-tRNA reductase: hemA (DABAL43B_0220).
3. (S)-4-Amino-5-oxopentanoate <=> 5-Aminolevulinate. 5-Aminolevulinate <=> (S)-4-Amino-5-oxopentanoate (R02272, EC 5.4.3.8). Catalysed by glutamate-1-semialdehyde 2,1-aminomutase: hemL (DABAL43B_0195).
4. 5-Aminolevulinate <=> Porphobilinogen. 2 5-Aminolevulinate <=> Porphobilinogen + 2 H2O (R00036, EC 4.2.1.24). Catalysed by porphobilinogen synthase: hemB (DABAL43B_2065).
5. Porphobilinogen <=> Hydroxymethylbilane. 4 Porphobilinogen + H2O <=> Hydroxymethylbilane + 4 Ammonia (R00084, EC 2.5.1.61). Catalysed by hydroxymethylbilane synthase: hemC (DABAL43B_0109).
6. Hydroxymethylbilane <=> Uroporphyrinogen III. Reaction R03165. No gene is listed for this step.
7. Uroporphyrinogen III <=> Coproporphyrinogen III. Uroporphyrinogen III <=> Coproporphyrinogen III + 4 CO2 (R03197, EC 4.1.1.37). Catalysed by uroporphyrinogen decarboxylase: hemE (DABAL43B_1958).
8. Coproporphyrinogen III <=> Protoporphyrinogen IX. Coproporphyrinogen III + Oxygen <=> Protoporphyrinogen IX + 2 CO2 + 2 H2O (R03220, EC 1.3.3.3). Catalysed by coproporphyrinogen III oxidase: hemF (DABAL43B_0291). Alternatively: Coproporphyrinogen III + 2 S-Adenosyl-L-methionine <=> Protoporphyrinogen IX + 2 CO2 + 2 L-Methionine + 2 5'-Deoxyadenosine (R06895, EC 1.3.98.3). Catalysed by oxygen-independent coproporphyrinogen III oxidase: hemN3 (DABAL43B_2799).
9. Protoporphyrinogen IX <=> Protoporphyrin. Protoporphyrinogen IX + 3 Acceptor <=> Protoporphyrin + 3 Reduced acceptor (R12605, EC 1.3.99.-). Catalysed by protoporphyrinogen IX oxidase: DABAL43B_2456.
10. Protoporphyrin <=> Heme. Protoporphyrin + Fe2+ <=> Heme + 2 H+ (R00310, EC 4.98.1.1). Catalysed by protoporphyrin/coproporphyrin ferrochelatase: hemH (DABAL43B_0477).

KDO2-lipid A biosynthesis, Raetz pathway, LpxL-LpxM type (module M00060, partly present):
1. UDP-N-acetyl-alpha-D-glucosamine <=> UDP-3-O-(3-hydroxytetradecanoyl)-N-acetylglucosamine. (3R)-3-Hydroxytetradecanoyl-[acyl-carrier protein] + UDP-N-acetyl-alpha-D-glucosamine <=> Acyl-carrier protein + UDP-3-O-(3-hydroxytetradecanoyl)-N-acetylglucosamine (R04567, EC 2.3.1.129). Catalysed by UDP-N-acetylglucosamine acyltransferase: lpxA (DABAL43B_1983).
2. UDP-3-O-(3-hydroxytetradecanoyl)-N-acetylglucosamine <=> UDP-3-O-(3-hydroxytetradecanoyl)-D-glucosamine. UDP-3-O-(3-hydroxytetradecanoyl)-N-acetylglucosamine + H2O <=> UDP-3-O-(3-hydroxytetradecanoyl)-D-glucosamine + Acetate (R04587, EC 3.5.1.108). Catalysed by UDP-3-O-[3-hydroxymyristoyl] N-acetylglucosamine deacetylase: lpxC (DABAL43B_2323).
3. UDP-3-O-(3-hydroxytetradecanoyl)-D-glucosamine <=> UDP-2,3-bis(3-hydroxytetradecanoyl)glucosamine. UDP-3-O-(3-hydroxytetradecanoyl)-D-glucosamine + (3R)-3-Hydroxytetradecanoyl-[acyl-carrier protein] <=> UDP-2,3-bis(3-hydroxytetradecanoyl)glucosamine + Acyl-carrier protein (R04550, EC 2.3.1.191). Catalysed by UDP-3-O-[3-hydroxymyristoyl] glucosamine N-acyltransferase: lpxD (DABAL43B_1985).
4. UDP-2,3-bis(3-hydroxytetradecanoyl)glucosamine <=> Lipid X. UDP-2,3-bis(3-hydroxytetradecanoyl)glucosamine + H2O <=> UMP + Lipid X (R04549, EC 3.6.1.54). Catalysed by UDP-2,3-diacylglucosamine hydrolase: lpxH (DABAL43B_0767).
5. UDP-2,3-bis(3-hydroxytetradecanoyl)glucosamine + Lipid X <=> Lipid A disaccharide. UDP-2,3-bis(3-hydroxytetradecanoyl)glucosamine + Lipid X <=> UDP + Lipid A disaccharide (R04606, EC 2.4.1.182). Catalysed by lipid-A-disaccharide synthase: lpxB (DABAL43B_1230).
6. Lipid A disaccharide <=> 2,3,2'3'-Tetrakis(3-hydroxytetradecanoyl)-D-glucosaminyl-1,6-beta-D-glucosamine 1,4'-bisphosphate. ATP + Lipid A disaccharide <=> ADP + 2,3,2'3'-Tetrakis(3-hydroxytetradecanoyl)-D-glucosaminyl-1,6-beta-D-glucosamine 1,4'-bisphosphate (R04657, EC 2.7.1.130). Catalysed by tetraacyldisaccharide 4'-kinase: lpxK (DABAL43B_1778).
7. 2,3,2'3'-Tetrakis(3-hydroxytetradecanoyl)-D-glucosaminyl-1,6-beta-D-glucosamine 1,4'-bisphosphate <=> 3-Deoxy-D-manno-octulosonyl-lipid IV(A). 2,3,2'3'-Tetrakis(3-hydroxytetradecanoyl)-D-glucosaminyl-1,6-beta-D-glucosamine 1,4'-bisphosphate + CMP-3-deoxy-D-manno-octulosonate <=> 3-Deoxy-D-manno-octulosonyl-lipid IV(A) + CMP (R04658, EC 2.4.99.12). Catalysed by 3-deoxy-D-manno-octulosonic-acid transferase: kdtA (DABAL43B_2010).
8. 3-Deoxy-D-manno-octulosonyl-lipid IV(A) <=> KDO2-lipid IVA. 3-Deoxy-D-manno-octulosonyl-lipid IV(A) + CMP-3-deoxy-D-manno-octulosonate <=> KDO2-lipid IVA + CMP (R05074, EC 2.4.99.13). Catalysed by 3-deoxy-D-manno-octulosonic-acid transferase: kdtA.
9. KDO2-lipid IVA <=> Lauroyl-KDO2-lipid IV(A). Dodecanoyl-[acyl-carrier protein] + KDO2-lipid IVA <=> Lauroyl-KDO2-lipid IV(A) + Acyl-carrier protein (R05146, EC 2.3.1.241). Catalysed by Kdo2-lipid IVA lauroyltransferase/acyltransferase: lpxX (DABAL43B_1641), DABAL43B_2054.
10. Lauroyl-KDO2-lipid IV(A) <=> KDO2-lipid A. Reaction R05075. No gene is listed for this step.

Methionine biosynthesis, aspartate => homoserine => methionine (module M00017, partly present):
1. L-Aspartate <=> 4-Phospho-L-aspartate. Reaction R00480 (lysC), as in step 1 of module M00016.
2. 4-Phospho-L-aspartate <=> L-Aspartate 4-semialdehyde. Reaction R02291 (asd), as in step 2 of module M00016.
3. L-Aspartate 4-semialdehyde <=> L-Homoserine. Reaction R01773 (hom), as in step 3 of module M00018. Alternatively: Reaction R01775 (hom), as in step 3 of module M00018.
4. L-Homoserine <=> O-Succinyl-L-homoserine. Succinyl-CoA + L-Homoserine <=> CoA + O-Succinyl-L-homoserine (R01777, EC 2.3.1.46). Catalysed by homoserine O-acetyltransferase/O-succinyltransferase: metX (DABAL43B_0476).
5. O-Succinyl-L-homoserine <=> L-Cystathionine. Reaction R03260. No gene is listed for this step.
6. From the product of step 3: L-Homoserine <=> O-Phospho-L-homoserine. Reaction R01771 (thrB), as in step 4 of module M00018.
7. O-Phospho-L-homoserine <=> L-Cystathionine. Reaction R13363. No gene is listed for this step.
8. L-Cystathionine <=> L-Homocysteine. L-Cystathionine + H2O <=> L-Homocysteine + Ammonia + Pyruvate (R01286, EC 4.4.1.13). Catalysed by cysteine-S-conjugate beta-lyase: patB (DABAL43B_0009).
9. L-Homocysteine <=> L-Methionine. 5-Methyltetrahydrofolate + L-Homocysteine <=> Tetrahydrofolate + L-Methionine (R00946, EC 2.1.1.13). Catalysed by 5-methyltetrahydrofolate--homocysteine methyltransferase: metH (DABAL43B_0522). Alternatively: 5-Methyltetrahydropteroyltri-L-glutamate + L-Homocysteine <=> Tetrahydropteroyltri-L-glutamate + L-Methionine (R04405, EC 2.1.1.14). Catalysed by 5-methyltetrahydropteroyltriglutamate--homocysteine methyltransferase: metE3 (DABAL43B_2715).

Reductive citrate cycle (Arnon-Buchanan cycle) (module M00173, partly present):
1. Acetyl-CoA <=> Pyruvate. Reaction R01196 or R10866. No gene is listed for this step.
2. Pyruvate <=> Phosphoenolpyruvate. ATP + Pyruvate + H2O <=> AMP + Phosphoenolpyruvate + Orthophosphate (R00199, EC 2.7.9.2). Catalysed by pyruvate, water dikinase: ppsA (DABAL43B_1804).
3. Phosphoenolpyruvate <=> Oxaloacetate. Orthophosphate + Oxaloacetate <=> H2O + Phosphoenolpyruvate + CO2 (R00345, EC 4.1.1.31). Catalysed by phosphoenolpyruvate carboxylase: ppc (DABAL43B_1543).
4. Oxaloacetate <=> (S)-Malate. Reaction R00342 (mdh), as in step 10 of module M00009.
5. (S)-Malate <=> Fumarate. Reaction R01082 (fumC), as in step 9 of module M00009.
6. Fumarate <=> Succinate. Reaction R02164 (sdhA, sdhB1, sdhB3, sdhC, sdhD), as in step 8 of module M00009.
7. Succinate <=> Succinyl-CoA. Reaction R00405 (sucD, sucC), as in step 7 of module M00009.
8. Succinyl-CoA <=> 2-Oxoglutarate. Reaction R01197. No gene is listed for this step.
9. 2-Oxoglutarate <=> Isocitrate. Reaction R00267 (icd, icd2), as in step 3 of module M00009.
10. Isocitrate <=> cis-Aconitate. Reaction R01900 (acnA3, acnB), as in step 2 of module M00009.
11. cis-Aconitate <=> Citrate. Reaction R01325 (acnA3, acnB), as in step 2 of module M00009.
12. Citrate <=> (3S)-Citryl-CoA. Reaction R01322. No gene is listed for this step.
13. (3S)-Citryl-CoA <=> Oxaloacetate + Acetyl-CoA. Reaction R00354. No gene is listed for this step.

Riboflavin biosynthesis, plants and bacteria, GTP => riboflavin/FMN/FAD (module M00125, partly present):
1. GTP <=> 2,5-Diamino-6-(5-phospho-D-ribosylamino)pyrimidin-4(3H)-one. GTP + 4 H2O <=> Formate + 2,5-Diamino-6-(5-phospho-D-ribosylamino)pyrimidin-4(3H)-one + 2 Orthophosphate (R00425, EC 3.5.4.25). Catalysed by GTP cyclohydrolase II: ribA (DABAL43B_0292); 3,4-dihydroxy 2-butanone 4-phosphate synthase / GTP cyclohydrolase II: ribB (DABAL43B_0113).
2. 2,5-Diamino-6-(5-phospho-D-ribosylamino)pyrimidin-4(3H)-one <=> 5-Amino-6-(5'-phosphoribosylamino)uracil. 2,5-Diamino-6-(5-phospho-D-ribosylamino)pyrimidin-4(3H)-one + H2O <=> 5-Amino-6-(5'-phosphoribosylamino)uracil + Ammonia (R03459, EC 3.5.4.26). Catalysed by diaminohydroxyphosphoribosylaminopyrimidine deaminase / 5-amino-6-(5-phosphoribosylamino)uracil reductase: ribD (DABAL43B_2823).
3. 5-Amino-6-(5'-phosphoribosylamino)uracil <=> 5-Amino-6-(5'-phospho-D-ribitylamino)uracil. 5-Amino-6-(5'-phospho-D-ribitylamino)uracil + NADP+ <=> 5-Amino-6-(5'-phosphoribosylamino)uracil + NADPH + H+ (R03458, EC 1.1.1.193). Catalysed by diaminohydroxyphosphoribosylaminopyrimidine deaminase / 5-amino-6-(5-phosphoribosylamino)uracil reductase: ribD.
4. 5-Amino-6-(5'-phospho-D-ribitylamino)uracil <=> 5-Amino-6-(1-D-ribitylamino)uracil. Reaction R07280. No gene is listed for this step.
5. New starting compound: D-Ribulose 5-phosphate <=> L-3,4-Dihydroxybutan-2-one 4-phosphate. D-Ribulose 5-phosphate <=> L-3,4-Dihydroxybutan-2-one 4-phosphate + Formate (R07281, EC 4.1.99.12). Catalysed by 3,4-dihydroxy 2-butanone 4-phosphate synthase / GTP cyclohydrolase II: ribB.
6. 5-Amino-6-(1-D-ribitylamino)uracil + L-3,4-Dihydroxybutan-2-one 4-phosphate <=> 6,7-Dimethyl-8-(D-ribityl)lumazine. 5-Amino-6-(1-D-ribitylamino)uracil + L-3,4-Dihydroxybutan-2-one 4-phosphate <=> 6,7-Dimethyl-8-(D-ribityl)lumazine + 2 H2O + Orthophosphate (R04457, EC 2.5.1.78). Catalysed by 6,7-dimethyl-8-ribityllumazine synthase: ribH (DABAL43B_2702).
7. 6,7-Dimethyl-8-(D-ribityl)lumazine <=> Riboflavin. 2 6,7-Dimethyl-8-(D-ribityl)lumazine <=> Riboflavin + 5-Amino-6-(1-D-ribitylamino)uracil (R00066, EC 2.5.1.9). Catalysed by riboflavin synthase: ribE (DABAL43B_2822).
8. Riboflavin <=> FMN. ATP + Riboflavin <=> ADP + FMN (R00549, EC 2.7.1.26). Catalysed by riboflavin kinase / FMN adenylyltransferase: ribF (DABAL43B_2339).
9. FMN <=> FAD. ATP + FMN <=> Diphosphate + FAD (R00161, EC 2.7.7.2). Catalysed by riboflavin kinase / FMN adenylyltransferase: ribF.

Ubiquinone biosynthesis, prokaryotes, chorismate (+ polyprenyl-PP) => ubiquinol (module M00117, partly present):
1. Chorismate <=> 4-Hydroxybenzoate. 4-Hydroxybenzoate + Pyruvate <=> Chorismate (R01302, EC 4.1.3.40). Catalysed by chorismate lyase: ubiC (DABAL43B_0370).
2. 4-Hydroxybenzoate + all-trans-Polyprenyl diphosphate <=> 4-Hydroxy-3-polyprenylbenzoate. all-trans-Polyprenyl diphosphate + 4-Hydroxybenzoate <=> 4-Hydroxy-3-polyprenylbenzoate + Diphosphate (R05000, EC 2.5.1.39). Catalysed by 4-hydroxybenzoate polyprenyltransferase: ubiA (DABAL43B_2276).
3. 4-Hydroxy-3-polyprenylbenzoate <=> 2-Polyprenylphenol. Reaction R04985. No gene is listed for this step.
4. 2-Polyprenylphenol <=> 2-Polyprenyl-6-hydroxyphenol. 2-Polyprenylphenol + NADPH + H+ + Oxygen <=> 2-Polyprenyl-6-hydroxyphenol + NADP+ + H2O (R08768, EC 1.14.13.240). Catalysed by 2-polyprenylphenol 6-hydroxylase: ubiF (DABAL43B_0699).
5. 2-Polyprenyl-6-hydroxyphenol <=> 2-Polyprenyl-6-methoxyphenol. 2-Polyprenyl-6-hydroxyphenol + S-Adenosyl-L-methionine <=> 2-Polyprenyl-6-methoxyphenol + S-Adenosyl-L-homocysteine (R08769, EC 2.1.1.222). Catalysed by 2-polyprenyl-6-hydroxyphenyl methylase / 3-demethylubiquinone-9 3-methyltransferase: ubiG (DABAL43B_0141).
6. 2-Polyprenyl-6-methoxyphenol <=> 2-Methoxy-6-all-trans-polyprenyl-1,4-benzoquinol. 2-Polyprenyl-6-methoxyphenol + Oxygen <=> 2-Methoxy-6-all-trans-polyprenyl-1,4-benzoquinol + H2O (R12658, EC 1.14.13.-). Catalysed by 2-octaprenyl-6-methoxyphenol hydroxylase: ubiH (DABAL43B_0697).
7. 2-Methoxy-6-all-trans-polyprenyl-1,4-benzoquinol <=> 5-Methoxy-2-methyl-3-(all-trans-polyprenyl)benzene-1,4-diol. S-Adenosyl-L-methionine + 2-Methoxy-6-all-trans-polyprenyl-1,4-benzoquinol <=> S-Adenosyl-L-homocysteine + 5-Methoxy-2-methyl-3-(all-trans-polyprenyl)benzene-1,4-diol (R09737, EC 2.1.1.201). Catalysed by demethylmenaquinone methyltransferase / 2-methoxy-6-polyprenyl-1,4-benzoquinol methylase: ubiE (DABAL43B_0792).
8. 5-Methoxy-2-methyl-3-(all-trans-polyprenyl)benzene-1,4-diol <=> 3-Demethylubiquinol. 5-Methoxy-2-methyl-3-(all-trans-polyprenyl)benzene-1,4-diol + Reduced acceptor + Oxygen <=> 3-Demethylubiquinol + Acceptor + H2O (R12067, EC 1.14.99.60). Catalysed by 3-demethoxyubiquinol 3-hydroxylase: DABAL43B_1968.
9. 3-Demethylubiquinol <=> Ubiquinol. S-Adenosyl-L-methionine + 3-Demethylubiquinol <=> S-Adenosyl-L-homocysteine + Ubiquinol (R12657, EC 2.1.1.64). Catalysed by 2-polyprenyl-6-hydroxyphenyl methylase / 3-demethylubiquinone-9 3-methyltransferase: ubiG.

C5 isoprenoid biosynthesis, non-mevalonate pathway (module M00096, partly present):
1. D-Glyceraldehyde 3-phosphate + Pyruvate <=> 1-Deoxy-D-xylulose 5-phosphate. Pyruvate + D-Glyceraldehyde 3-phosphate <=> 1-Deoxy-D-xylulose 5-phosphate + CO2 (R05636, EC 2.2.1.7). Catalysed by 1-deoxy-D-xylulose-5-phosphate synthase: dxs (DABAL43B_0293).
2. 1-Deoxy-D-xylulose 5-phosphate <=> 2-C-Methyl-D-erythritol 4-phosphate. 2-C-Methyl-D-erythritol 4-phosphate + NADP+ <=> 1-Deoxy-D-xylulose 5-phosphate + NADPH + H+ (R05688, EC 1.1.1.267). Catalysed by 1-deoxy-D-xylulose-5-phosphate reductoisomerase: dxr (DABAL43B_1988).
3. 2-C-Methyl-D-erythritol 4-phosphate <=> 4-(Cytidine 5'-diphospho)-2-C-methyl-D-erythritol. 2-C-Methyl-D-erythritol 4-phosphate + CTP <=> 4-(Cytidine 5'-diphospho)-2-C-methyl-D-erythritol + Diphosphate (R05633, EC 2.7.7.60). Catalysed by 2-C-methyl-D-erythritol 4-phosphate cytidylyltransferase: ispD (DABAL43B_2149).
4. 4-(Cytidine 5'-diphospho)-2-C-methyl-D-erythritol <=> 2-Phospho-4-(cytidine 5'-diphospho)-2-C-methyl-D-erythritol. 4-(Cytidine 5'-diphospho)-2-C-methyl-D-erythritol + ATP <=> 2-Phospho-4-(cytidine 5'-diphospho)-2-C-methyl-D-erythritol + ADP (R05634, EC 2.7.1.148). Catalysed by 4-diphosphocytidyl-2-C-methyl-D-erythritol kinase: ipk (DABAL43B_0214).
5. 2-Phospho-4-(cytidine 5'-diphospho)-2-C-methyl-D-erythritol <=> 2-C-Methyl-D-erythritol 2,4-cyclodiphosphate. 2-Phospho-4-(cytidine 5'-diphospho)-2-C-methyl-D-erythritol <=> 2-C-Methyl-D-erythritol 2,4-cyclodiphosphate + CMP (R05637, EC 4.6.1.12). Catalysed by 2-C-methyl-D-erythritol 2,4-cyclodiphosphate synthase: ispF (DABAL43B_1690).
